# DNA replication - Listeria monocytogenes F2365 (serotype 4b)
KEGG pathway lmf03030
Organism: Listeria monocytogenes F2365 (serotype 4b) (Prokaryotes > Bacteria > Bacilli > Listeria)
Genes are placed on KEGG's reference pathway by orthology. The organism may not use every step.
Class: Genetic Information Processing > Replication and repair

[Genes]
* dnaE (LMOf2365_1596): DNA polymerase III, alpha subunit [K02337; EC 2.7.7.7]
* polC (LMOf2365_1337): DNA polymerase III, alpha chain, Gram-positive type [K03763; EC 2.7.7.7]
* dnaX (LMOf2365_2684): DNA polymerase III, gamma and tau subunits [K02343; EC 2.7.7.7]
* holB (LMOf2365_0177): DNA polymerase III, delta subunit [K02341; EC 2.7.7.7]
* LMOf2365_1500: conserved hypothetical protein [K02340; EC 2.7.7.7]
* dnaN (LMOf2365_0002): DNA polymerase III, beta subunit [K02338; EC 2.7.7.7]
* dnaB (LMOf2365_0063): replicative DNA helicase [K02314; EC 5.6.2.3]
* dnaG (LMOf2365_1474): DNA primase [K02316; EC 2.7.7.101]
* ssb-2 (LMOf2365_2496): single-strand binding protein [K03111]
* ssb-1 (LMOf2365_0054): single-strand binding protein [K03111]
* rnhA (LMOf2365_1909): ribonuclease HI [K03469; EC 3.1.26.4]
* rnhB (LMOf2365_1291): ribonuclease HII [K03470; EC 3.1.26.4]
* LMOf2365_1237: putative ribonuclease HIII [K03471; EC 3.1.26.4]
* polA (LMOf2365_1587): DNA polymerase I [K02335; EC 2.7.7.7]
* ligA (LMOf2365_1783): DNA ligase, NAD-dependent [K01972; EC 6.5.1.2]
